One subsystem of Path2Models BMID000000142383, a genome-scale metabolic model of Halanaerobium praevalens (strain ATCC 33744 / DSM 2228 / GSL): 1 reaction and 1 gene.
The model assigns no subsystems; reactions are grouped by the KEGG pathway of their KEGG reaction, so a group may be only a fragment of its pathway. Arrows are two-way because the pipeline did not curate directions.

reaction | equation | compartment | EC | gene rule | PMID
L-threo-3-Methylaspartate ammonia-lyase | mesaconate + NH4(+) ⇌ threo-3-methyl-L-aspartate(1-) | intracellular | 4.3.1.2 | Hprae_1850 | -

Subsystem: C5-Branched dibasic acid metabolism